One subsystem of PC (cumbof/muODE), a genome-scale metabolic model of an organism or community that the file does not name: 29 reactions and 5 genes.

reaction | equation | compartment | EC | gene rule | PMID
(S)-Malate:oxygen oxidoreductase | L-Malate + O2 => Oxaloacetate + H2O2 | cytosol | 1.1.5.4 | - | -
acetyl-CoA:oxaloacetate C-acetyltransferase (thioester-hydrolysing) | H2O + Acetyl-CoA + Oxaloacetate => H+ + CoA + Citrate | cytosol | 2.3.3.3, 2.3.3.16, 2.3.3.1 | - | -
citrate hydroxymutase | Citrate <=> Isocitrate | cytosol | 4.2.1.3 | CP102288_1_1396 | -
Isocitrate:NADP+ oxidoreductase (decarboxylating) | NADP + Isocitrate => CO2 + NADPH + 2-Oxoglutarate | cytosol | 1.1.1.42 | CP102288_1_2095 | -
2-oxoglutarate synthase | CO2 + H+ + Succinyl-CoA + 2 Reducedferredoxin <=> 2-Oxoglutarate + CoA + 2 Oxidizedferredoxin | cytosol | 1.2.7.3 | - | -
Isocitrate:NADP+ oxidoreductase (decarboxylating) | NADP + Isocitrate <=> H+ + NADPH + Oxalosuccinate | cytosol | 1.1.1.42 | CP102288_1_2095 | -
oxalosuccinate carboxy-lyase (2-oxoglutarate-forming) | H+ + Oxalosuccinate => CO2 + 2-Oxoglutarate | cytosol | 1.1.1.42 | CP102288_1_2095 | -
Isocitrate:NADP+ oxidoreductase | NADP + D-threo-Isocitric acid <=> H+ + NADPH + Oxalosuccinate | cytosol | 1.1.1.42 | CP102288_1_2095 | -
Isocitrate:NADP+ oxidoreductase | NADP + D-erythro-Isocitric acid <=> H+ + NADPH + Oxalosuccinate | cytosol | 1.1.1.42 | CP102288_1_2095 | -
isocitrate hydro-lyase (cis-aconitate-forming) | Isocitrate <=> H2O + cis-Aconitate | cytosol | 4.2.1.3 | CP102288_1_1396 | -
citrate hydro-lyase (cis-aconitate-forming) | Citrate <=> H2O + cis-Aconitate | cytosol | 4.2.1.3 | CP102288_1_1396 | -
isocitrate hydro-lyase (cis-aconitate-forming) | D-threo-Isocitric acid <=> H2O + cis-Aconitate | cytosol | 4.2.1.3 | CP102288_1_1396 | -
isocitrate hydro-lyase (cis-aconitate-forming) | D-erythro-Isocitric acid <=> H2O + cis-Aconitate | cytosol | 4.2.1.3 | CP102288_1_1396 | -
citrate hydroxymutase | Citrate <=> D-threo-Isocitric acid | cytosol | 4.2.1.3 | CP102288_1_1396 | -
Isocitrate:NADP+ oxidoreductase (decarboxylating) | NADP + D-threo-Isocitric acid => CO2 + NADPH + 2-Oxoglutarate | cytosol | 1.1.1.42 | CP102288_1_2095 | -
citrate hydroxymutase | Citrate <=> D-erythro-Isocitric acid | cytosol | 4.2.1.3 | CP102288_1_1396 | -
Isocitrate:NADP+ oxidoreductase (decarboxylating) | NADP + D-erythro-Isocitric acid => CO2 + NADPH + 2-Oxoglutarate | cytosol | 1.1.1.42 | CP102288_1_2095 | -
(S)-malate hydro-lyase (fumarate-forming) | L-Malate <=> H2O + Fumarate | cytosol | 4.2.1.2 | CP102288_1_58 | -
fumarate reductase | Fumarate + Menaquinol 8 => Succinate + Menaquinone 8 | cytosol | 1.3.5.1 | CP102288_1_1916 | -
fumarate reductase complex (i.e. FRD, involved in anaerobic respiration, repressed in aerobic respiration) | Succinate + Ubiquinone-8 => Fumarate + Ubiquinol-8 | cytosol | 1.3.5.1 | CP102288_1_1916 | -
fumarate reductase | Fumarate + 2-Demethylmenaquinol 8 => Succinate + 2-Demethylmenaquinone 8 | cytosol | 1.3.5.1 | CP102288_1_1916 | -
Succinic dehydrogenase | Succinate + Ubiquinone-6 => Fumarate + Ubiquinol-6 | cytosol | 1.3.5.1 | CP102288_1_1916 | -
fumarate reductase | Fumarate + Menaquinol6 => Succinate + Menaquinone6 | cytosol | 1.3.5.1 | CP102288_1_1916 | -
succinate dehydrogenase (menaquinol 7:0 proton) | Fumarate [cytosol] + mql7 [extracellular space] <=> Succinate [cytosol] + Menaquinone 7 [extracellular space] | several | 1.3.5.1 | CP102288_1_1916 | -
RXN-8807 | Acetyl-CoA + Succinate <=> Acetate + Succinyl-CoA | cytosol | 2.8.3.18 | CP102288_1_2386 | -
MDH4 | L-Malate + Menaquinone6 => Oxaloacetate + Menaquinol6 | cytosol | 1.1.5.4 | - | -
succinate dehydrogenase (methylmenaquinol 7: 0proton) | Fumarate [cytosol] + methymenaquinol 7 [extracellular space] => Succinate [cytosol] + methylmenaquinone 7 [extracellular space] | several | 1.3.5.1 | CP102288_1_1916 | -
Malate dehydrogenase (menaquinone 8 as acceptor) | L-Malate + Menaquinone 8 => Oxaloacetate + Menaquinol 8 | cytosol | 1.1.5.4 | - | -
FAD-dependent malate dehydrogenase | L-Malate + Ubiquinone-8 => Oxaloacetate + Ubiquinol-8 | cytosol | 1.1.5.4 | - | -

Subsystem: TCA cycle VII (acetate-producers)